One subsystem of Gut microbiome atlas model msp_0474, a genome-scale metabolic model of Dakarella massiliensis (metagenomic species pangenome msp_0474): 3 reactions.
The model file names no subsystems; reactions are grouped by the subsystem or pathway that their identifiers have in BiGG, VMH, KEGG or MetaCyc, so a group may be only a fragment of its pathway.

1. rxn07804, EC 1.-.-.-
   2 NADPH + 2 H+ + Trinitrotoluene → H2O + 2 NADP + 4-Hydroxylamino-2,6-dinitrotoluene  (cytosol)

2. rxn07807, EC 1.-.-.-
   2 NADH + 2 H+ + Trinitrotoluene → H2O + 2 NAD + 4-Hydroxylamino-2,6-dinitrotoluene  (cytosol)

3. rxn07832, EC 1.-.-.-
   2 NADH + 2 H+ + Trinitrotoluene ⇌ H2O + 2 NAD + 2-Hydroxylamino-4,6-dinitrotoluene  (cytosol)

Subsystem: Nitrotoluene degradation